One subsystem of L_lactis_310 (DriesClose/Validation-PaRMMoSaHN), a genome-scale metabolic model of an organism or community that the file does not name: 5 reactions and 1 gene.

- Acetyl-CoA + Putrescine => H+ + CoA + N-Acetylputrescine in the cytosol. acetyl-CoA:putrescine N-acetyltransferase (EC 2.3.1.57), encoded by MAHDIM_09100.
- Acetyl-CoA + Spermidine => H+ + CoA + N1-Acetylspermidine in the cytosol. Spermidine acetyltransferase (EC 2.3.1.57), encoded by MAHDIM_09100.
- Acetyl-CoA + Spermidine => H+ + CoA + N8-Acetylspermidine in the cytosol. Spermidine acetyltransferase (N8) (EC 2.3.1.57), encoded by MAHDIM_09100.
- Acetyl-CoA + Spermine => H+ + CoA + N1-Acetylspermine in the cytosol. diamine transaminase (EC 2.3.1.57), encoded by MAHDIM_09100.
- 2 Acetyl-CoA + Spermine => 2 H+ + 2 CoA + N1,N12-Diacetylspermine in the cytosol. Spermidine acetyltransferase (spermine) (EC 2.3.1.57), encoded by MAHDIM_09100.

Subsystem: spermine and spermidine degradation I